AGORA2 Staphylococcus aureus PPUKM 261 2009: Transport, extracellular (part 2 of 2)
Organism: Staphylococcus aureus PPUKM 261 2009
177 reactions and 136 genes.

- ATP [cytosol] + Glycyl-L-tyrosine [extracellular space] + H2O [cytosol] → ADP [cytosol] + Glycyl-L-tyrosine [cytosol] + H+ [cytosol] + phosphate [cytosol]. Glycyl-L-tyrosine transport via ABC system, encoded by (C766_RS0104870 or C766_RS0104850) or (C766_RS0104840 or C766_RS0104880) or (C766_RS0104845 or C766_RS0104865) or C766_RS0113010 or (C766_RS0101135 or C766_RS0104855 or C766_RS0104860).
- Glycine [extracellular space] + H+ [extracellular space] ⇌ Glycine [cytosol] + H+ [cytosol]. Glycine Reversible Transport via Proton Symport, encoded by 1235275.3.1749_7.peg or 1235275.3.2621_7.peg.
- H2O [extracellular space] ⇌ H2O [cytosol]. H2O Transport via Diffusion, no gene assigned.
- Hydrogen sulfide [extracellular space] ⇌ Hydrogen sulfide [cytosol]. h2s transport (diffusion), no gene assigned.
- ATP [cytosol] + H2O [cytosol] + Protoheme [extracellular space] → ADP [cytosol] + H+ [cytosol] + Protoheme [cytosol] + phosphate [cytosol]. Heme transport via ABC system (EC 3.6.3.41), encoded by C766_RS0111570 and C766_RS0111575 and (C766_RS0100575 or C766_RS0105100 or C766_RS0111580).
- ATP [cytosol] + H2O [cytosol] + Hg2+ [cytosol] → ADP [cytosol] + H+ [cytosol] + Hg2+ [extracellular space] + phosphate [cytosol]. Mercury (Hg+2) ABC transporter, encoded by C766_RS0113440.
- L-histidine [cytosol] ⇌ L-histidine [extracellular space]. Transport of L-Histidine by Y+ Transporter, encoded by 1235275.3.2495_16.peg.
- 4-Amino-5-hydroxymethyl-2-methylpyrimidine [extracellular space] + ATP [cytosol] + H2O [cytosol] → 4-Amino-5-hydroxymethyl-2-methylpyrimidine [cytosol] + ADP [cytosol] + H+ [cytosol] + phosphate [cytosol]. Hydroxymethylpyrimidine transport via ABC, encoded by 1235275.3.1087_29.peg.
- H+ [extracellular space] + L-isoleucine [extracellular space] ⇌ H+ [cytosol] + L-isoleucine [cytosol]. L-isoleucine reversible transport via proton symport, encoded by C766_RS0107020 or C766_RS0100920 or C766_RS0101515.
- Lactose [extracellular space] + Phosphoenolpyruvate [cytosol] → Lactose 6-phosphate [cytosol] + Pyruvate [cytosol]. Lactose transport via PEP:Pyr PTS (EC 2.8.3.1), encoded by C766_RS0111650 or C766_RS0111655 or C766_RS0111650.
- H+ [extracellular space] + L-leucine [extracellular space] ⇌ H+ [cytosol] + L-leucine [cytosol]. L-leucine reversible transport via proton symport, encoded by C766_RS0101515 or C766_RS0100920 or C766_RS0107020.
- H+ [extracellular space] + L-lysine [cytosol] → H+ [cytosol] + L-lysine [extracellular space]. L-lysine transport out via proton antiport (cytoplasm to extracellular), encoded by C766_RS0104385.
- H+ [extracellular space] + L-lactate [extracellular space] ⇌ H+ [cytosol] + L-lactate [cytosol]. L-Lactate Reversible Transport via Proton Symport, encoded by C766_RS0112510 or C766_RS0100545.
- L-malate [extracellular space] + Sodium [extracellular space] ⇌ L-malate [cytosol] + Sodium [cytosol]. na1[c]/malate symporter, encoded by C766_RS0114215.
- H+ [extracellular space] + L-malate [extracellular space] ⇌ H+ [cytosol] + L-malate [cytosol]. L-malate reversible transport via proton symport, encoded by C766_RS0114215.
- ATP [cytosol] + H2O [cytosol] + Maltohexaose [extracellular space] → ADP [cytosol] + H+ [cytosol] + Maltohexaose [cytosol] + phosphate [cytosol]. maltohexaose transport via ABC system, encoded by C766_RS0101020 or C766_RS0101025 or C766_RS0101010 or C766_RS0101015.
- ATP [cytosol] + H2O [cytosol] + maltotriose [extracellular space] → ADP [cytosol] + H+ [cytosol] + maltotriose [cytosol] + phosphate [cytosol]. Maltotriose transport via ABC system (EC 3.6.3), encoded by C766_RS0101020 and C766_RS0101015 and C766_RS0101010 and C766_RS0101025.
- ATP [cytosol] + H2O [cytosol] + Maltose [extracellular space] → ADP [cytosol] + H+ [cytosol] + Maltose [cytosol] + phosphate [cytosol]. maltose transport via ABC system (EC 3.6.3.19), encoded by C766_RS0101010 or C766_RS0101010 or (C766_RS0101025 and C766_RS0101020 and C766_RS0101015).
- Maltose [extracellular space] + Phosphoenolpyruvate [cytosol] → Maltose 6-phosphate [cytosol] + Pyruvate [cytosol]. maltose transport via PEP:Pyr PTS, encoded by C766_RS0101160 and unknown gene and C766_RS0105325 and C766_RS0101160.
- D-Mannose 6-phosphate [extracellular space] + 2 phosphate [cytosol] → D-Mannose 6-phosphate [cytosol] + 2 phosphate [extracellular space]. Mannose-6-phosphate transport via phosphate antiport, encoded by C766_RS0101050.
- ATP [cytosol] + H2O [cytosol] + D-Mannose [extracellular space] → ADP [cytosol] + H+ [cytosol] + D-Mannose [cytosol] + phosphate [cytosol]. mannose transport via ABC transporter, no gene assigned.
- D-Mannose [extracellular space] + Phosphoenolpyruvate [cytosol] → D-Mannose 6-phosphate [cytosol] + Pyruvate [cytosol]. D-mannose transport via PEP:Pyr PTS, encoded by unknown genes and C766_RS0105325 and unknown genes.
- ATP [cytosol] + H2O [cytosol] + L-methionyl-L-alanine [extracellular space] → ADP [cytosol] + H+ [cytosol] + L-methionyl-L-alanine [cytosol] + phosphate [cytosol]. L-methionyl-L-alanine transport via ABC system, encoded by (C766_RS0104850 or C766_RS0104870) or (C766_RS0104840 or C766_RS0104880) or (C766_RS0104845 or C766_RS0104865) or C766_RS0113010 or (C766_RS0104860 or C766_RS0104855 or C766_RS0101135).
- ATP [cytosol] + H2O [cytosol] + D-Methionine [extracellular space] → ADP [cytosol] + H+ [cytosol] + D-Methionine [cytosol] + phosphate [cytosol]. D-methionine transport via ABC system, encoded by unknown gene and (C766_RS0104455 or C766_RS0102555) and (C766_RS0104460 or C766_RS0102560).
- ATP [cytosol] + H2O [cytosol] + L-Methionine Sulfoxide [extracellular space] → ADP [cytosol] + H+ [cytosol] + L-Methionine Sulfoxide [cytosol] + phosphate [cytosol]. L-methionine S-oxide transport via ABC system, encoded by (C766_RS0104460 or C766_RS0102560) and (C766_RS0102555 or C766_RS0104455) and unknown gene.
- ATP [cytosol] + H2O [cytosol] + L-methionine-R-sulfoxide [extracellular space] → ADP [cytosol] + H+ [cytosol] + L-methionine-R-sulfoxide [cytosol] + phosphate [cytosol]. L-methionine R-oxide transport via ABC system, encoded by (C766_RS0104460 or C766_RS0102560) and unknown gene and (C766_RS0104455 or C766_RS0102555).
- ATP [cytosol] + H2O [cytosol] + L-methionine [extracellular space] → ADP [cytosol] + H+ [cytosol] + L-methionine [cytosol] + phosphate [cytosol]. L-methionine transport via ABC system, encoded by 1235275.3.2896_28.peg or 1235275.3.2897_27.peg or 1235275.3.2898_27.peg or 1235275.3.2899_27.peg or 1235275.3.2900_26.peg or 1235275.3.532_23.peg or 1235275.3.534_25.peg or 1235275.3.914_23.peg or 1235275.3.916_25.peg.
- H+ [extracellular space] + L-methionine [extracellular space] ⇌ H+ [cytosol] + L-methionine [cytosol]. L-methionine reversible transport via proton symport, encoded by 1235275.3.2505.peg.
- Menaquinone 8 [cytosol] ⇌ Menaquinone 8 [extracellular space]. Menaquinone Secretion/ Uptake (Menaquinone 8), no gene assigned.
- D-Mannitol [extracellular space] + Phosphoenolpyruvate [cytosol] → D-Mannitol 1-phosphate [cytosol] + Pyruvate [cytosol]. mannitol transport via PEP:Pyr PTS, encoded by C766_RS0111480 and unknown gene and C766_RS0105325 and C766_RS0111490 and C766_RS0111480.
- ATP [cytosol] + H2O [cytosol] + Mn2+ [extracellular space] → ADP [cytosol] + H+ [cytosol] + Mn2+ [cytosol] + phosphate [cytosol]. manganese transport via ABC system (EC 3.6.3.35), encoded by C766_RS0103515 and C766_RS0103520 and unknown gene and C766_RS0103510.
- H+ [extracellular space] + Mn2+ [extracellular space] → H+ [cytosol] + Mn2+ [cytosol]. manganese transport in via proton symport, encoded by C766_RS0105430.
- Menaquinone 7 [cytosol] → Menaquinone 7 [extracellular space]. Menaquinone 7 secretion, no gene assigned.
- H+ [cytosol] + Nicotinate [cytosol] ⇌ H+ [extracellular space] + Nicotinate [extracellular space]. Nicotinic acid transport by proton symport reversible, no gene assigned.
- H+ [extracellular space] + Sodium [cytosol] → H+ [cytosol] + Sodium [extracellular space]. sodium transport out via proton antiport, encoded by (C766_RS0104950 or C766_RS0103505 or C766_RS0112875) or (unknown gene and (C766_RS0103505 or C766_RS0104950 or C766_RS0112875)).
- H+ [cytosol] + Nicotinamide [cytosol] ⇌ H+ [extracellular space] + Nicotinamide [extracellular space]. Nicotinamide transport by proton symport reversible, no gene assigned.
- Ammonium [extracellular space] ⇌ Ammonium [cytosol]. Transport of Ammonium ion (EC 3.2.1.18), no gene assigned.
- ATP [cytosol] + H2O [cytosol] + nickel [extracellular space] → ADP [cytosol] + H+ [cytosol] + nickel [cytosol] + phosphate [cytosol]. nickel transport via ABC system (EC 3.6.3.24), encoded by C766_RS0114230.
- H+ [extracellular space] + Nitrate [extracellular space] → H+ [cytosol] + Nitrate [cytosol]. nitrate transport in via proton symport, encoded by C766_RS0112610.
- Nitrite [cytosol] + Nitrate [extracellular space] → Nitrite [extracellular space] + Nitrate [cytosol]. nitrate transport in via nitrite antiport, encoded by 1235275.3.2569_9.peg.
- O2 [extracellular space] → O2 [cytosol]. O2 transport in via diffusion, no gene assigned.
- ATP [cytosol] + H2O [cytosol] + Lead [cytosol] → ADP [cytosol] + H+ [cytosol] + Lead [extracellular space] + phosphate [cytosol]. Lead (Pb+2) ABC transporter, encoded by C766_RS0113440.
- Pimelate [extracellular space] ⇌ Pimelate [cytosol]. pimelate transport via diffusion, reversible, no gene assigned.
- ATP [cytosol] + H2O [cytosol] + phosphate [extracellular space] → ADP [cytosol] + H+ [cytosol] + 2 phosphate [cytosol]. phosphate transport via ABC system (EC 3.6.3.27), encoded by C766_RS0106920 and unknown gene and C766_RS0106925 and C766_RS0106930.
- H+ [extracellular space] + phosphate [extracellular space] ⇌ H+ [cytosol] + phosphate [cytosol]. Transport of Orthophosphate (EC 3.2.1.18), encoded by C766_RS0103670.
- Sodium [extracellular space] + (R)-Pantothenate [extracellular space] → Sodium [cytosol] + (R)-Pantothenate [cytosol]. Pantothenate sodium symporter, encoded by 1235275.3.1956_1.peg.
- H+ [cytosol] + Diphosphate [cytosol] → H+ [extracellular space] + Diphosphate [extracellular space]. Diphosphate export via proton symport, encoded by C766_RS0103670.
- L-proline [extracellular space] ⇌ L-proline [cytosol]. Transport of Proline via Pat4, encoded by C766_RS0103175.
- H+ [extracellular space] + L-proline [extracellular space] → H+ [cytosol] + L-proline [cytosol]. L proline transport in via proton symport, encoded by C766_RS0103175.
- Sodium [extracellular space] + L-proline [extracellular space] → Sodium [cytosol] + L-proline [cytosol]. Na+/Proline-L Symporter, encoded by C766_RS0109560.
- ATP [cytosol] + H2O [cytosol] + Putrescine [extracellular space] → ADP [cytosol] + H+ [cytosol] + phosphate [cytosol] + Putrescine [cytosol]. Putrescine-ABC transport (EC 3.6.3.31), encoded by unknown genes and C766_RS0105410 and unknown genes and C766_RS0105400.
- H+ [extracellular space] + Riboflavin [extracellular space] ⇌ H+ [cytosol] + Riboflavin [cytosol]. riboflavin transport in via proton symport reversible, encoded by C766_RS0107395.
- Phosphoenolpyruvate [cytosol] + Salicin [extracellular space] → Pyruvate [cytosol] + Salicin 6-phosphate [cytosol]. salicin transport via PEP:Pyr PTS, encoded by unknown genes and C766_RS0105325 and unknown gene.
- Phosphoenolpyruvate [cytosol] + D-glucitol [extracellular space] → Pyruvate [cytosol] + D-Sorbitol 6-phosphate [cytosol]. D sorbitol transport via PEPPyr PTS, encoded by unknown genes and C766_RS0105325.
- H+ [extracellular space] + L-serine [extracellular space] ⇌ H+ [cytosol] + L-serine [cytosol]. L-serine reversible transport via proton symport, encoded by C766_RS0108440 or C766_RS0112870.
- ATP [cytosol] + H2O [cytosol] + Siroheme [extracellular space] → ADP [cytosol] + H+ [cytosol] + phosphate [cytosol] + Siroheme [cytosol]. Siroheme transport via ABC system, no gene assigned.
- H+ [extracellular space] + sulfate [extracellular space] ⇌ H+ [cytosol] + sulfate [cytosol]. sulfate transport in via proton symport, no gene assigned.
- ATP [cytosol] + H2O [cytosol] + Spermidine [extracellular space] → ADP [cytosol] + H+ [cytosol] + phosphate [cytosol] + Spermidine [cytosol]. spermidine transport via ABC system (EC 3.6.3.31), encoded by unknown genes and C766_RS0105400 and unknown gene and C766_RS0105410 and unknown gene.
- H+ [extracellular space] + Succinate [extracellular space] ⇌ H+ [cytosol] + Succinate [cytosol]. succinate transport via proton symport, no gene assigned.
- Phosphoenolpyruvate [cytosol] + Sucrose [extracellular space] → Pyruvate [cytosol] + Sucrose 6-phosphate [cytosol]. sucrose transport via PEP:Pyr PTS (EC 2.7.1.69), encoded by C766_RS0112565 and unknown gene and C766_RS0105325 and C766_RS0112565.
- Sodium [extracellular space] + Thymidine [extracellular space] → Sodium [cytosol] + Thymidine [cytosol]. Thymidine Transport in via Sodium Symport, encoded by C766_RS0101555.
- ATP [cytosol] + H2O [cytosol] + Thiamin [extracellular space] → ADP [cytosol] + H+ [cytosol] + phosphate [cytosol] + Thiamin [cytosol]. thiamine transport via ABC system, no gene assigned.
- Thiamin [extracellular space] ⇌ Thiamin [cytosol]. Thiamine Transprot (Passive - Red Blood Cell), no gene assigned.
- H+ [extracellular space] + Trimethylamine N-oxide [extracellular space] ⇌ H+ [cytosol] + Trimethylamine N-oxide [cytosol]. Trimethylamine N-oxide transport via proton symport, reversible, no gene assigned.
- H+ [extracellular space] + trimethylamine [extracellular space] ⇌ H+ [cytosol] + trimethylamine [cytosol]. Trimethylamine transport via proton symport, reversible, no gene assigned.
- Phosphoenolpyruvate [cytosol] + Trehalose [extracellular space] → Pyruvate [cytosol] + alpha,alpha-Trehalose 6-phosphate [cytosol]. trehalose transport via PEP:Pyr PTS (EC 2.7.1.69), encoded by unknown gene and C766_RS0105325 and C766_RS0102615 and C766_RS0102615.
- H+ [extracellular space] + uracil [extracellular space] → H+ [cytosol] + uracil [cytosol]. uracil transport in via proton symport, encoded by C766_RS0105925.
- Urea [extracellular space] ⇌ Urea [cytosol]. Urea Transport via Facilitate Diffusion, encoded by C766_RS0112115.
- Sodium [extracellular space] + Uridine [extracellular space] → Sodium [cytosol] + Uridine [cytosol]. Uridine Transport in via Sodium Symport, encoded by C766_RS0101555.
- H+ [extracellular space] + L-valine [extracellular space] ⇌ H+ [cytosol] + L-valine [cytosol]. L-valine reversible transport via proton symport, encoded by C766_RS0101515 or C766_RS0100920 or C766_RS0107020.
- H+ [extracellular space] + Xanthine [extracellular space] → H+ [cytosol] + Xanthine [cytosol]. xanthine transport in via proton symport, encoded by 1235275.3.454.peg or 1235275.3.455.peg.
- ATP [cytosol] + H2O [cytosol] + Zinc [extracellular space] → ADP [cytosol] + H+ [cytosol] + phosphate [cytosol] + Zinc [cytosol]. zinc transport via ABC system (EC 3.6.3.5), encoded by C766_RS0107750 and unknown gene and C766_RS0107745.
- formaldehyde [extracellular space] ⇌ formaldehyde [cytosol]. Free Diffusion, no gene assigned.
- Chloride [extracellular space] ⇌ Chloride [cytosol]. Major Facilitator(MFS) TCDB:2.A.1.14.6, no gene assigned.
- 7-Aminoclonazepam [extracellular space] ⇌ 7-Aminoclonazepam [cytosol]. 7-Aminoclonazepam transport, reversible, hypothetical reaction, no gene assigned.
- 7-Amino Nitrozepam [extracellular space] ⇌ 7-Amino Nitrozepam [cytosol]. 7-Amino Nitrozepam transport, reversible, hypothetical reaction, no gene assigned.
- Chloramphenicol [extracellular space] ⇌ Chloramphenicol [cytosol]. Chloramphenicol transport, reversible, hypothetical reaction, no gene assigned.
- Clonazepam [extracellular space] ⇌ Clonazepam [cytosol]. Clonazepam transport, reversible, hypothetical reaction, no gene assigned.
- Nitrosochloramphenicol [extracellular space] ⇌ Nitrosochloramphenicol [cytosol]. Nitrosochloramphenicol transport, reversible, hypothetical reaction, no gene assigned.
- Nitrazepam, Benzalin, Neozepam [extracellular space] ⇌ Nitrazepam, Benzalin, Neozepam [cytosol]. Nitrazepam transport, reversible, hypothetical reaction, no gene assigned.
- Adenosylcobalamin [extracellular space] + ATP [cytosol] + H2O [cytosol] → Adenosylcobalamin [cytosol] + ADP [cytosol] + H+ [cytosol] + phosphate [cytosol]. Adenosylcobalamin transport via ABC system, encoded by 1235275.3.2352_55.peg or 1235275.3.702_55.peg.
- Adenosylcobalamin [cytosol] → Adenosylcobalamin [extracellular space]. Release of B12 by SIMPle Diffusion, no gene assigned.
- ATP [cytosol] + Cob(I)alamin [extracellular space] + H2O [cytosol] → ADP [cytosol] + Cob(I)alamin [cytosol] + H+ [cytosol] + phosphate [cytosol]. Cob(1)alamin transport via ABC system (EC 3.6.3.33), no gene assigned.
- Cob(I)alamin [cytosol] → Cob(I)alamin [extracellular space]. Cobalamin secretion, no gene assigned.
- ATP [cytosol] + Cu2+ [extracellular space] + H2O [cytosol] → ADP [cytosol] + Cu2+ [cytosol] + H+ [cytosol] + phosphate [cytosol]. Copper transport via ABC system (EC 3.6.3.4), encoded by C766_RS0113440.
- ATP [cytosol] + Cu2+ [cytosol] + H2O [cytosol] → ADP [cytosol] + Cu2+ [extracellular space] + H+ [cytosol] + phosphate [cytosol]. Copper export via ATPase (EC 3.6.3, 3.6.3.4), encoded by C766_RS0113440.
- ATP [cytosol] + Folate [cytosol] + H2O [cytosol] → ADP [cytosol] + Folate [extracellular space] + H+ [cytosol] + phosphate [cytosol]. Folate Transport by ABCa11, encoded by 1235275.3.2394_26.peg or 1235275.3.2396_27.peg.
- Folate [extracellular space] + H+ [extracellular space] ⇌ Folate [cytosol] + H+ [cytosol]. Folate Transport via Proton Symport, no gene assigned.
- ATP [cytosol] + H2O [cytosol] + potassium [extracellular space] → ADP [cytosol] + H+ [extracellular space] + potassium [cytosol] + phosphate [cytosol]. H+/K+ Gastric/Non-Gastric P-ATPase And ABC ATPase (EC 3.6.3.10, 3.6.3.12), encoded by C766_RS0111100 or C766_RS0111105 or C766_RS0111095.
- potassium [extracellular space] ⇌ potassium [cytosol]. potassium transport via uniport reversible (facilitated diffusion), no gene assigned.
- H+ [extracellular space] + potassium [cytosol] → H+ [cytosol] + potassium [extracellular space]. potassium proton antiporter irreversible, encoded by C766_RS0105345.
- potassium [cytosol] + Ammonium [extracellular space] → potassium [extracellular space] + Ammonium [cytosol]. ammonium transport out via K+ antiport, encoded by C766_RS0110155.
- ATP [cytosol] + H2O [cytosol] + magnesium [extracellular space] → ADP [cytosol] + H+ [cytosol] + magnesium [cytosol] + phosphate [cytosol]. magnesium transport via ABC system (EC 3.6.3.2), no gene assigned.
- magnesium [cytosol] ⇌ magnesium [extracellular space]. magnesium transport in/out via permease (no H+), encoded by C766_RS0112410 or C766_RS0112560.
- ATP [cytosol] + H2O [cytosol] + D-ribose [cytosol] → ADP [cytosol] + H+ [cytosol] + phosphate [cytosol] + D-ribose [extracellular space]. D-ribose transport out via ABC system, encoded by unknown genes and C766_RS0101310.
- ATP [cytosol] + H2O [cytosol] + D-ribose [extracellular space] → ADP [cytosol] + H+ [cytosol] + phosphate [cytosol] + D-ribose [cytosol]. D-ribose transport via ABC system (EC 3.6.3.17), encoded by unknown genes and C766_RS0101310 and unknown gene) or C766_RS0101315.